One subsystem of AGORA 1.03 Proteus penneri ATCC 35198, a genome-scale metabolic model of Proteus penneri ATCC 35198: 25 reactions and 43 genes.

- ATP + 2-deoxy-D-ribose => 2-deoxy-D-ribose 5-phosphate(2-) + ADP + proton in the cytosol. Deoxyribokinase (EC 2.7.1.15), encoded by g.1703.peg.1086 or g.1703.peg.3270 or g.1703.peg.1301 or g.1703.peg.338 or g.1703.peg.1926 or g.1703.peg.1073 or g.1703.peg.3723.
- 2-deoxy-D-ribose 5-phosphate(2-) <=> acetaldehyde + Glyceraldehyde 3-phosphate in the cytosol. 2-Deoxy-D-ribose-5-phosphate acetaldehyde-lyase, encoded by g.1703.peg.2644 or g.1703.peg.1098.
- 2-Dehydro-3-deoxy-D-gluconate 6-phosphate <=> Glyceraldehyde 3-phosphate + pyruvate in the cytosol. 2-dehydro-3-deoxy-D-gluconate-6-phosphate, encoded by g.1703.peg.2723 and (g.1703.peg.2723 or g.1703.peg.4083).
- Glyceraldehyde 3-phosphate + Sedoheptulose 7-phosphate <=> D-Erythrose 4-phosphate + D-Fructose 6-phosphate in the cytosol. Transaldolase (EC 2.2.1.2), encoded by g.1703.peg.2893 or g.1703.peg.1953 or g.1703.peg.1614.
- Sedoheptulose 1,7-bisphosphate <=> Dihydroxyacetone phosphate + D-Erythrose 4-phosphate in the cytosol. Sedoheptulose 1,7-bisphosphate D-glyceraldehyde-3-phosphate-lyase (EC 4.1.2, 4.1.2.13), encoded by g.1703.peg.3 or g.1703.peg.79.
- D-Erythrose 4-phosphate + D-xylulose 5-phosphate(2-) <=> D-Fructose 6-phosphate + Glyceraldehyde 3-phosphate in the cytosol. Transketolase (EC 2.2.1.1), encoded by g.1703.peg.306 or g.1703.peg.703.
- alpha-D-Ribose 5-phosphate + D-xylulose 5-phosphate(2-) <=> Glyceraldehyde 3-phosphate + Sedoheptulose 7-phosphate in the cytosol. Transketolase (EC 2.2.1.1), encoded by g.1703.peg.306 or g.1703.peg.703.
- ATP + Sedoheptulose 7-phosphate => ADP + proton + Sedoheptulose 1,7-bisphosphate in the cytosol. ATPSedoheptulose 7-phosphate 1-phosphotransferase (EC 2.7.1, 2.7.1.11), encoded by g.1703.peg.358 or g.1703.peg.903 or g.1703.peg.503.
- 2-Deoxy-D-ribose 1-phosphate <=> 2-deoxy-D-ribose 5-phosphate(2-) in the cytosol. 2-Deoxy-D-Ribose 1-Phosphate 1, 5-Phosphomutase Ec:5.4.2.7, encoded by g.1703.peg.2453 or (g.1703.peg.2762 or g.1703.peg.2645).
- beta-D-glucose 6-phosphate + Nicotinamide adenine dinucleotide phosphate <=> 6-phospho-D-glucono-1,5-lactone + proton + Nicotinamide adenine dinucleotide phosphate - reduced in the cytosol. beta-D-Glucose-6-phosphateNADP+ 1-oxoreductase (EC 1.1.1.363, 1.1.1.49), encoded by g.1703.peg.2235 or g.1703.peg.2297.
- D-Glucose 6-phosphate + Nicotinamide adenine dinucleotide phosphate <=> 6-phospho-D-glucono-1,5-lactone + proton + Nicotinamide adenine dinucleotide phosphate - reduced in the cytosol. Glucose 6-Phosphate Dehydrogenase (EC 1.1.1.363, 1.1.1.49), encoded by g.1703.peg.2297 or g.1703.peg.2235.
- 6-phospho-D-glucono-1,5-lactone + Water => 6-Phospho-D-gluconate + proton in the cytosol. 6-Phosphogluconolactonase (EC 3.1.1.31), encoded by g.1703.peg.3508.
- 6-Phospho-D-gluconate => 2-Dehydro-3-deoxy-D-gluconate 6-phosphate + Water in the cytosol. 6-phosphogluconate dehydratase (EC 4.2.1.12), encoded by g.1703.peg.2498 or g.1703.peg.2161.
- 6-Phospho-D-gluconate + Nicotinamide adenine dinucleotide phosphate => carbon dioxide + Nicotinamide adenine dinucleotide phosphate - reduced + D-ribulose 5-phosphate(2-) in the cytosol. Phosphogluconate Dehydrogenase (EC 1.1.1.351, 1.1.1.44), encoded by g.1703.peg.3873.
- D-ribulose 5-phosphate(2-) <=> D-xylulose 5-phosphate(2-) in the cytosol. Ribulose 5-Phosphate 3-Epimerase (EC 5.1.3.1), encoded by g.1703.peg.194.
- alpha-D-Ribose 5-phosphate <=> D-ribulose 5-phosphate(2-) in the cytosol. Ribose-5-Phosphate Isomerase (EC 5.3.1.6), encoded by (g.1703.peg.4176 or g.1703.peg.4737) or g.1703.peg.2270.
- 6-Phospho-D-gluconate + Nicotinamide adenine dinucleotide => carbon dioxide + Nicotinamide adenine dinucleotide - reduced + D-ribulose 5-phosphate(2-) in the cytosol. phosphogluconate dehydrogenase, NAD-dependent, encoded by g.1703.peg.3873.
- ATP + D-gluconate => 6-Phospho-D-gluconate + ADP + proton in the cytosol. gluconokinase (EC 2.7.1.12), encoded by (g.1703.peg.2576 or g.1703.peg.2446) or (g.1703.peg.2446 or g.1703.peg.2576).
- beta D-glucose + Nicotinamide adenine dinucleotide <=> Gluconolactone + proton + Nicotinamide adenine dinucleotide - reduced in the cytosol. beta-D-Glucose:NAD+ 1-oxoreductase, encoded by (g.1703.peg.2165 or g.1703.peg.2565) or (g.1703.peg.2565 or g.1703.peg.2165).
- beta D-glucose + Nicotinamide adenine dinucleotide phosphate <=> Gluconolactone + proton + Nicotinamide adenine dinucleotide phosphate - reduced in the cytosol. beta-D-Glucose:NADP+ 1-oxoreductase, encoded by (g.1703.peg.2565 or g.1703.peg.2165) or (g.1703.peg.2565 or g.1703.peg.2165).
- alpha-D-Ribose 1-phosphate <=> alpha-D-Ribose 5-phosphate in the cytosol. Phosphopentomutase (EC 5.4.2, 5.4.2.2, 5.4.2.7), encoded by g.1703.peg.2453 or (g.1703.peg.2645 or g.1703.peg.2762).
- ATP + alpha-D-Ribose 5-phosphate <=> AMP + proton + 5-Phospho-alpha-D-ribose 1-diphosphate in the cytosol. Phosphoribosylpyrophosphate Synthetase (EC 2.7.6.1), encoded by g.1703.peg.2773.
- ATP + D-ribose => ADP + proton + alpha-D-Ribose 5-phosphate in the cytosol. Ribokinase (EC 2.7.1.15), encoded by g.1703.peg.338 or g.1703.peg.1073 or g.1703.peg.3723 or g.1703.peg.1926 or g.1703.peg.3270 or g.1703.peg.1301 or g.1703.peg.1086.
- ATP + D-ribulose => ADP + proton + D-ribulose 5-phosphate(2-) in the cytosol. D-Ribulokinase, encoded by g.1703.peg.504.
- ATP + D-xylulose => ADP + proton + D-xylulose 5-phosphate(2-) in the cytosol. Xylulokinase (EC 2.7.1.17), encoded by g.1703.peg.3521 or g.1703.peg.3803 or g.1703.peg.3654.

Subsystem: Pentose phosphate pathway